De Novo Triacylglycerol Biosynthesis TG(20:3(8Z,11Z,14Z)/22:1(13Z)/24:0) (SMP0068010, PW069020)

Organism: Mus musculus
Category: Metabolic

Reactions and transport
1. NADH + Dihydroxyacetone phosphate + Hydrogen Ion => NAD + Glycerol 3-phosphate; catalyst: Glycerol-3-phosphate dehydrogenase [NAD(+)], cytoplasmic (Gpd1)
2. Dihomo-gamma-Linolenoyl-CoA + Glycerol 3-phosphate => Coenzyme A + LPA(20:3(8Z,11Z,14Z)/0:0); catalyst: Glycerol-3-phosphate acyltransferase 1, mitochondrial (Gpam)
3. Transport: LPA(20:3(8Z,11Z,14Z)/0:0) [Mitochondrial Outer Membrane] => LPA(20:3(8Z,11Z,14Z)/0:0) [Endoplasmic Reticulum Membrane]
4. LPA(20:3(8Z,11Z,14Z)/0:0) + Erucoyl-CoA => Coenzyme A + PA(20:3(8Z,11Z,14Z)/22:1(13Z)); catalyst: 1-acyl-sn-glycerol-3-phosphate acyltransferase beta (Agpat2)
5. Water + PA(20:3(8Z,11Z,14Z)/22:1(13Z)) => DG(20:3(8Z,11Z,14Z)/22:1(13Z)/0:0) + Phosphate; catalyst: Phosphatidate phosphatase LPIN1 (Lpin1)
6. Tetracosanoyl-CoA + DG(20:3(8Z,11Z,14Z)/22:1(13Z)/0:0) => Coenzyme A + TG(20:3(8Z,11Z,14Z)/22:1(13Z)/24:0); catalyst: Diacylglycerol O-acyltransferase 1 (Dgat1)

Linked pathways
Glycolysis via Dihydroxyacetone phosphate

Proteins
Diacylglycerol O-acyltransferase 1 (Dgat1, Q9Z2A7); Glycerol-3-phosphate acyltransferase 1, mitochondrial (Gpam, Q61586); Phosphatidate phosphatase LPIN1 (Lpin1, Q91ZP3); 1-acyl-sn-glycerol-3-phosphate acyltransferase beta (Agpat2, Q8K3K7); Glycerol-3-phosphate dehydrogenase [NAD(+)], cytoplasmic (Gpd1, P13707)

Metabolites
Coenzyme A; DG(20:3(8Z,11Z,14Z)/22:1(13Z)/0:0); Dihomo-gamma-Linolenoyl-CoA; Dihydroxyacetone phosphate; Erucoyl-CoA; Glycerol 3-phosphate; Hydrogen Ion; LPA(20:3(8Z,11Z,14Z)/0:0); NAD; NADH; PA(20:3(8Z,11Z,14Z)/22:1(13Z)); Phosphate; TG(20:3(8Z,11Z,14Z)/22:1(13Z)/24:0); Tetracosanoyl-CoA; Water

Summary
A triglyceride (TG, triacylglycerol, TAG, or triacylglyceride) is an ester derived from glycerol and three fatty acids. Triglycerides are the main constituents of body fat in humans and other animals, as well as vegetable fat. They are also present in the blood to enable the bidirectional transference of adipose fat and blood glucose from the liver, and are a major component of human skin oils (Wikipedia). De novo biosynthesis of triglycerides is also known as the phosphatidic acid pathway, and it is mainly associated with the liver and adipose tissue. All membrane-localized enzymes are coloured dark green in the image. First, dihydroxyacetone phosphate (or glycerone phosphate) from glycolysis is used by the cytosolic enzyme glycerol-3-phosphate dehydrogenase [NAD(+)] to synthesize sn-glycerol 3-phosphate. Second, the mitochondrial outer membrane enzyme glycerol-3-phosphate acyltransferase esterifies an acyl-group to the sn-1 position of sn-glycerol 3-phosphate to form 1-acyl-sn-glycerol 3-phosphate (lysophosphatidic acid or LPA). The next three steps are localized to the endoplasmic reticulum membrane. The enzyme 1-acyl-sn-glycerol-3-phosphate acyltransferase converts LPA into phosphatidic acid (1,2-diacyl-sn-glycerol 3-phosphate) by esterifying an acyl-group to the sn-2 position of the glycerol backbone. Next, magnesium-dependent phosphatidate phosphatase catalyzes the conversion of phosphatidic acid into diacylglycerol. Last, the enzyme diacylglycerol O-acyltransferase synthesizes triacylglycerol from diacylglycerol and a fatty acyl-CoA.

References
PMID 8944226